AGORA2 Haemophilus influenzae 6P18H1: Aminosugar metabolism
Organism: Haemophilus influenzae 6P18H1
11 reactions and 11 genes.
Reactions are grouped by the subsystem they have in other AGORA2 strains.

1. N-Acetylneuraminate lyase, EC 4.1.3.3
   N-acetylneuraminate → N-acetyl-D-mannosamine + Pyruvate  (cytoplasm)
   Genes: CGSHI6P18H1_RS01605

2. N-Acetyl-D-Mannosamine Kinase, EC 2.7.1.60
   N-acetyl-D-mannosamine + ATP → N-acetyl-D-mannosamine 6-phosphate(2-) + ADP + H+  (cytoplasm)
   Genes: CGSHI6P18H1_RS01595

3. N-acetylmannosamine 6-phosphate epimerase, EC 5.1.3.9
   N-acetyl-D-mannosamine 6-phosphate(2-) ⇌ N-acetyl-D-glucosamine 6-phosphate(2-)  (cytoplasm)
   Genes: CGSHI6P18H1_RS01590

4. N-Acetylglucosamine-6-Phosphate Deacetylase, EC 3.5.1.25
   N-acetyl-D-glucosamine 6-phosphate(2-) + H2O → Acetate + D-Glucosamine 6-phosphate  (cytoplasm)
   Genes: CGSHI6P18H1_RS01615

5. Glucosamine-6-Phosphate Deaminase, EC 3.5.99.6
   D-Glucosamine 6-phosphate + H2O → D-Fructose 6-phosphate + Ammonium  (cytoplasm)
   Genes: CGSHI6P18H1_RS01610

6. Glutamine-Fructose-6-Phosphate Transaminase, EC 2.6.1.16
   D-Fructose 6-phosphate + L-glutamine → D-Glucosamine 6-phosphate + L-glutamate  (cytoplasm)
   Genes: 521004.3.566.peg

7. CMP Sialic Acid Synthase, EC 2.7.7.43
   N-acetylneuraminate + CTP → CMP-N-acetyl-beta-neuraminate(2-) + Diphosphate  (cytoplasm)
   Genes: CGSHI6P18H1_RS02130

8. UDP-N-Acetylglucosamine Diphosphorylase, EC 2.7.7.23
   N-Acetyl-D-glucosamine 1-phosphate + H+ + UTP → Diphosphate + UDP-N-acetyl-alpha-D-glucosamine(2-)  (cytoplasm)
   Genes: 521004.3.1810_5_4.peg

9. UDP-N-Acetylglucosamine 4-Epimerase, EC 5.1.3.7
   UDP-N-acetyl-alpha-D-glucosamine(2-) ⇌ UDP-N-acetyl-D-galactosamine(2-)  (cytoplasm)
   Genes: CGSHI6P18H1_RS05900

10. UDP-N-acetylglucosamine acyltransferase, EC 2.3.1.129
   (R)-3-Hydroxytetradecanoyl-[acyl-carrier protein] + UDP-N-acetyl-alpha-D-glucosamine(2-) ⇌ acyl carrier protein + UDP-3-O-(3-hydroxytetradecanoyl)-N-acetylglucosamine  (cytoplasm)
   Genes: CGSHI6P18H1_RS08995

11. UDP-N-acetylglucosamine 1-carboxyvinyltransferase (EC 2.5.1.7)
   Phosphoenolpyruvate + UDP-N-acetyl-alpha-D-glucosamine(2-) ⇌ phosphate + UDP-N-acetyl-3-O-(1-carboxyvinyl)-D-glucosamine  (cytoplasm)
   Genes: CGSHI6P18H1_RS09100